One subsystem of Microbacterium sp. Leaf179 (dtriadis/ModelSEEDpy), a genome-scale metabolic model of Microbacterium sp. Leaf179: 42 reactions and 32 genes.
The model file names no subsystems; reactions are grouped by the subsystem or pathway that their identifiers have in BiGG, VMH, KEGG or MetaCyc, so a group may be only a fragment of its pathway.

reaction | equation | compartment | EC | gene rule | PMID
ATP:CMP phosphotransferase | ATP + CMP + H+ <-> ADP + CDP | cytosol | 2.7.4.14, 2.7.4.25 | ASF96_RS06685 | -
2'-Deoxycytidine diphosphate:oxidized-thioredoxin 2'-oxidoreductase | CDP + trdrd -> H2O + dCDP + trdox | cytosol | 1.17.4.1 | (ASF96_RS08130 and ASF96_RS08125) or ASF96_RS08135 | -
ATP:dCDP phosphotransferase | ATP + dCDP <-> ADP + dCTP | cytosol | 2.7.4.6 | ASF96_RS13145 | -
dCTP aminohydrolase (dUMP-forming) | 2 H2O + dCTP -> PPi + NH3 + H+ + dUMP | cytosol | 3.5.4.30 | ASF96_RS00285 | -
ATP:dUMP phosphotransferase | ATP + H+ + dUMP <-> ADP + dUDP | cytosol | 2.7.4.4, 2.7.4.9 | ASF96_RS09065 | -
ATP:dUDP phosphotransferase | ATP + dUDP <-> ADP + dUTP | cytosol | 2.7.4.6 | ASF96_RS13145 | -
dUTP nucleotidohydrolase | H2O + dUTP -> PPi + 2 H+ + dUMP | cytosol | 3.6.1.19, 3.6.1.23 | ASF96_RS14520 | -
2'-Deoxyuridine 5'-monophosphate phosphohydrolase | H2O + dUMP -> Phosphate + Deoxyuridine | cytosol | 3.1.3.5 | ASF96_RS09810 or ASF96_RS04030 | -
ATP:deoxyuridine 5'-phosphotransferase | ATP + Deoxyuridine -> ADP + H+ + dUMP | cytosol | 2.7.1.21 | ASF96_RS09245 | -
5,10-Methylenetetrahydrofolate:dUMP C-methyltransferase | 5-10-Methylenetetrahydrofolate + dUMP -> dTMP + Dihydrofolate | cytosol | 2.1.1.45 | ASF96_RS06365 | -
Thymidylate 5'-phosphohydrolase | H2O + dTMP -> Phosphate + Thymidine | cytosol | 3.1.3.35, 3.1.3.5 | ASF96_RS09810 or ASF96_RS04030 | -
thymidine:phosphate deoxy-alpha-D-ribosyltransferase | Phosphate + Thymidine <-> Thymine + deoxyribose-1-phosphate | cytosol | 2.4.2.2, 2.4.2.4 | ASF96_RS05020 | -
deoxyuridine:orthophosphate 2-deoxy-D-ribosyltransferase | Phosphate + Deoxyuridine <-> Uracil + deoxyribose-1-phosphate | cytosol | 2.4.2.1, 2.4.2.23, 2.4.2.3 | ASF96_RS05100 | -
UMP:diphosphate phospho-alpha-D-ribosyltransferase | Uracil + PRPP -> PPi + H+ + UMP | cytosol | 2.4.2.9 | ASF96_RS10735 and ASF96_RS14205 | -
Uridine 5'-monophosphate phosphohydrolase | H2O + UMP -> Phosphate + Uridine | cytosol | 3.1.3.5 | ASF96_RS09810 or ASF96_RS04030 | -
ATP:UMP phosphotransferase | ATP + H+ + UMP <-> ADP + UDP | cytosol | 2.7.4.14, 2.7.4.22, 2.7.4.4 | ASF96_RS12755 | -
ATP:thymidine 5'-phosphotransferase | ATP + Thymidine -> ADP + H+ + dTMP | cytosol | 2.7.1.21 | ASF96_RS09245 | -
ATP:dTMP phosphotransferase | ATP + H+ + dTMP <-> ADP + dTDP | cytosol | 2.7.4.12, 2.7.4.13, 2.7.4.9 | ASF96_RS09065 | -
ATP:dTDP phosphotransferase | ATP + dTDP <-> ADP + TTP | cytosol | 2.7.4.6 | ASF96_RS13145 | -
ATP:dCMP phosphotransferase | ATP + H+ + dCMP <-> ADP + dCDP | cytosol | 2.7.4.14, 2.7.4.25 | ASF96_RS06685 | -
NADPH:oxidized-thioredoxin oxidoreductase | NADPH + H+ + trdox <-> NADP + trdrd | cytosol | 1.6.4.5, 1.8.1.9 | ASF96_RS00435 or ASF96_RS00975 | -
2'-Deoxyuridine 5'-diphosphate:oxidized-thioredoxin 2'-oxidoreductase | UDP + trdrd -> H2O + dUDP + trdox | cytosol | 1.17.4.1 | (ASF96_RS08130 and ASF96_RS08125) or ASF96_RS08135 | -
ATP:CDP phosphotransferase | ATP + CDP <-> ADP + CTP | cytosol | 2.7.4.6 | ASF96_RS13145 | -
CTP diphosphohydrolase (diphosphate-forming) | H2O + CTP -> PPi + CMP + 2 H+ | cytosol | 3.6.1.-, 3.6.1.65, 3.6.1.8 | ASF96_RS11520 | -
ATP:2'-deoxy-5-hydroxymethylcytidine-5'-diphosphate phosphotransferase | ATP + 2'-Deoxy-5-hydroxymethylcytidine-5'-diphosphate -> ADP + 2'-Deoxy-5-hydroxymethylcytidine-5'-triphosphate | cytosol | 2.7.4.6 | ASF96_RS13145 | -
2'-Deoxycytidine 5'-monophosphate phosphohydrolase | H2O + dCMP -> Phosphate + Deoxycytidine | cytosol | 3.1.3.-, 3.1.3.5 | ASF96_RS09810 or ASF96_RS04030 | -
Deoxycytidine aminohydrolase | H2O + H+ + Deoxycytidine -> NH3 + Deoxyuridine | cytosol | 3.5.4.14, 3.5.4.5 | ASF96_RS05015 | -
Cytosine aminohydrolase | H2O + H+ + Cytosine -> NH3 + Uracil | cytosol | 3.5.4.1 | ASF96_RS02055 or ASF96_RS13790 or ASF96_RS16115 | -
Orotidine-5'-phosphate:diphosphate phospho-alpha-D-ribosyl-transferase | PRPP + Orotate -> PPi + H+ + Orotidylic acid | cytosol | 2.4.2.10 | ASF96_RS00140 | -
orotidine-5'-phosphate carboxy-lyase (UMP-forming) | H+ + Orotidylic acid -> CO2 + UMP | cytosol | 4.1.1.23 | ASF96_RS14175 | -
(S)-Dihydroorotate amidohydrolase | H2O + S-Dihydroorotate <-> H+ + N-Carbamoyl-L-aspartate | cytosol | 3.5.2.3 | ASF96_RS14195 | -
Cytidine-5'-monophosphate phosphohydrolase | H2O + CMP -> Phosphate + Cytidine | cytosol | 3.1.3.5, 3.1.3.91 | ASF96_RS09810 or ASF96_RS04030 | -
Cytidine aminohydrolase | H2O + H+ + Cytidine -> NH3 + Uridine | cytosol | 3.5.4.5 | ASF96_RS05015 | -
5-Methylcytosine aminohydrolase | H2O + H+ + 5-Methylcytosine -> NH3 + Thymine | cytosol | 3.5.4.1 | ASF96_RS02055 or ASF96_RS13790 or ASF96_RS16115 | -
hydrogen-carbonate:L-glutamine amido-ligase (ADP-forming, carbamate-phosphorylating) | H2O + 2 ATP + L-Glutamine + H2CO3 -> 2 ADP + Phosphate + L-Glutamate + 2 H+ + Carbamoylphosphate | cytosol | 6.3.5.5 | ASF96_RS14180 and ASF96_RS14185 | -
Carbamoyl-phosphate:L-aspartate carbamoyltransferase | L-Aspartate + Carbamoylphosphate -> Phosphate + H+ + N-Carbamoyl-L-aspartate | cytosol | 2.1.3.2 | ASF96_RS14200 | -
5,6-Dihydrouracil amidohydrolase | H2O + Hydrouracil -> H+ + 3-Ureidopropanoate | cytosol | 3.5.2.2 | ASF96_RS07815 | -
5,6-Dihydrothymine amidohydrolase | H2O + Dihydrothymine -> H+ + 3-Ureidoisobutyrate | cytosol | 3.5.2.2 | ASF96_RS07815 | -
ATP:UDP phosphotransferase | ATP + UDP <-> ADP + UTP | cytosol | 2.7.4.6 | ASF96_RS13145 | -
Uridine triphosphate pyrophosphohydrolase | H2O + UTP -> PPi + 2 H+ + UMP | cytosol | 3.6.1.19, 3.6.1.8 | ASF96_RS11520 | -
UTP:L-glutamine amido-ligase (ADP-forming) | H2O + ATP + L-Glutamine + UTP -> ADP + Phosphate + L-Glutamate + CTP + 2 H+ | cytosol | 6.3.4.2 | ASF96_RS11470 | -
UTP:ammonia ligase(ADP-forming) | ATP + NH3 + UTP -> ADP + Phosphate + CTP + 2 H+ | cytosol | 6.3.4.2 | ASF96_RS11470 | -

Subsystem: Pyrimidine metabolism